Taurine and hypotaurine metabolism in Gardnerella vaginalis HMP9231
Subsystem of 1009464.3 (emmamglass/bacterialvaginosis_interactions), a genome-scale metabolic model of Gardnerella vaginalis HMP9231. It holds 3 reactions and 2 genes.
The model file names no subsystems; reactions are grouped by the subsystem or pathway that their identifiers have in BiGG, VMH, KEGG or MetaCyc, so a group may be only a fragment of its pathway.
Identifiers like gvh:HMPREF9231_0976 are KEGG genes, often of other species, which seem to stand in for this genome's matching genes.

1. Acetate Kinase (Ec:2.7.2.1), EC 2.7.2.15
   ATP + Acetate <=> Acetylphosphate + ADP  (cytosol)
   Genes: gvh:HMPREF9231_0976

2. Acetyl-Coa:Phosphate Acetyltransferase, EC 2.3.1.8
   Phosphate + Acetyl-CoA <=> CoA + Acetylphosphate  (cytosol)
   Genes: gvh:HMPREF9231_0975

3. Cysteamine:oxygen oxidoreductase, EC 1.13.11.19
   Cysteamine + O2 <=> Hypotaurine + H+  (cytosol)